One subsystem of Path2Models BMID000000140642, a genome-scale metabolic model of Rothia dentocariosa (strain ATCC 17931 / CDC X599 / XDIA): 1 reaction.
The model assigns no subsystems; reactions are grouped by the KEGG pathway of their KEGG reaction, so a group may be only a fragment of its pathway. Arrows are two-way because the pipeline did not curate directions.

1. (S)-3-hydroxyacyl-CoA:NAD+ oxidoreductase, EC 1.1.1.157, 1.1.1.35
   H(+) + NADH(2-) + 3-oxoadipyl-CoA(5-) <=> 3-hydroxyadipyl-CoA + NAD(+)  (intracellular)
   KEGG R06941

Subsystem: Caprolactam degradation